# Phosphatidylethanolamine Biosynthesis PE(16:1(9Z)/20:4(8Z,11Z,14Z,17Z)) (SMP0087604, PW088623)

Organism: Rattus norvegicus
Category: Metabolic
Propagated by homology from PW016061

## Description
Phosphatidylethanolamines (PE) are a class of phospholipids that incorporate a phosphoric acid headgroup into a diacylglycerol backbone. They are the second most abundant phospholipid in eukaryotic cell membranes, and contrary to phosphatidylcholine, it is concentrated with phosphatidylserine in the cell membrane's inner leaflet. In the visualization, all enzymes that are dark green in colour are membrane-localized. The first pathway synthesizes phosphatidylethanolamine from ethanolamine via the Kennedy pathway. First, the cytosol-localized enzyme choline/ethanolamine kinase catalyzes the conversion of choline into phosphocholine. Second, choline-phosphate cytidylyltransferase, localized to the endoplasmic reticulum membrane, catalyzes the conversion of phosphocholine to CDP-choline. Last, choline/ethanolaminephosphotransferase catalyzes phosphatidylcholine biosynthesis from CDP-choline. It requires either magnesium or manganese ions as cofactors. Phosphatidylethanolamine is also synthesized from phosphatidylserine at the mitochondrial inner membrane by phosphatidylserine decarboxylase. Phosphatidylserine, itself, is synthesized using a base-exchange reaction with phosphatidylcholine. This reaction is catalyzed by phosphatidylserine synthase which is located in the endoplasmic reticulum membrane.

## Steps
1. PC(16:1(9Z)/20:4(8Z,11Z,14Z,17Z)) + L-Serine => PS(16:1(9Z)/20:4(8Z,11Z,14Z,17Z)) + Choline; enzyme: Phosphatidylserine synthase 1 (Ptdss1); EC 2.7.8.-
2. Transport: PS(16:1(9Z)/20:4(8Z,11Z,14Z,17Z)) [Endoplasmic Reticulum Membrane] => PS(16:1(9Z)/20:4(8Z,11Z,14Z,17Z)) [Mitochondrial Inner Membrane]
3. PS(16:1(9Z)/20:4(8Z,11Z,14Z,17Z)) => Carbon dioxide + PE(16:1(9Z)/20:4(8Z,11Z,14Z,17Z)); enzyme: Phosphatidylserine decarboxylase proenzyme, mitochondrial (Pisd)
4. Transport: PE(16:1(9Z)/20:4(8Z,11Z,14Z,17Z)) [Endoplasmic Reticulum Membrane] => PE(16:1(9Z)/20:4(8Z,11Z,14Z,17Z)) [Mitochondrial Inner Membrane]
5. Ethanolamine + Adenosine triphosphate => Adenosine diphosphate + Hydrogen Ion + O-Phosphoethanolamine; enzyme: Choline/ethanolamine kinase (Chka); EC 2.7.1.82
6. Cytidine triphosphate + O-Phosphoethanolamine => CDP-Ethanolamine + Pyrophosphate; enzyme: Ethanolamine-phosphate cytidylyltransferase (Pcyt2); EC 2.7.7.14
7. CDP-Ethanolamine + DG(16:1(9Z)/20:4(8Z,11Z,14Z,17Z)/0:0) => Cytidine monophosphate + PE(16:1(9Z)/20:4(8Z,11Z,14Z,17Z)); enzyme: Cholinephosphotransferase 1 (Chpt1)

## Linked pathways
Phosphatidylcholine Biosynthesis via PC(16:1(9Z)/20:4(8Z,11Z,14Z,17Z))

## Proteins
Phosphatidylserine decarboxylase proenzyme, mitochondrial (Pisd, D3ZAW2); Phosphatidylserine synthase 1 (Ptdss1, Q5PQL5); Ethanolamine-phosphate cytidylyltransferase (Pcyt2, O88637); Choline kinase alpha (Chka, Q01134); Cholinephosphotransferase 1 (Chpt1, Q66H21)

## Metabolites
Adenosine diphosphate; Adenosine triphosphate; CDP-Ethanolamine; Carbon dioxide; Choline; Cytidine monophosphate; Cytidine triphosphate; DG(16:1(9Z)/20:4(8Z,11Z,14Z,17Z)/0:0); Ethanolamine; Hydrogen Ion; L-Serine; O-Phosphoethanolamine; PC(16:1(9Z)/20:4(8Z,11Z,14Z,17Z)); PE(16:1(9Z)/20:4(8Z,11Z,14Z,17Z)); PS(16:1(9Z)/20:4(8Z,11Z,14Z,17Z)); Pyrophosphate